One subsystem of MegaModel for ASV00144 from 3 GCFs (ModelSEED/ProjectNotebooks), a genome-scale metabolic model of an organism or community that the file does not name: 152 reactions and 113 genes.
The model file names no subsystems; reactions are grouped by the subsystem or pathway that their identifiers have in BiGG, VMH, KEGG or MetaCyc, so a group may be only a fragment of its pathway.

- ATP + H2O → ADP + H+ + phosphate in the cytosol. Demand for ATP, Cytosolic, no gene assigned.
- → DNA replication in the cytosol. DNA replication, encoded by unknown gene and (WP_004697212.1 or HMPREF9323_RS02325) and HMPREF9323_RS03835 and unknown gene and HMPREF9323_RS01055 and (WP_004698046.1 or HMPREF9323_RS05900) and (WP_004698024.1 or HMPREF9323_RS06030) and unknown gene and (WP_004698524.1 or HMPREF9323_RS09720 or HMPREF9323_RS08250) and (HMPREF9323_RS06060 or WP_004698069.1) and unknown genes and HMPREF9323_RS01725 and HMPREF9323_RS02470 and HMPREF9323_RS06035 and HMPREF9323_RS01625 and unknown gene and HMPREF9323_RS07360 and (HMPREF9323_RS00285 or HMPREF9323_RS02275) and HMPREF9323_RS02475 and HMPREF9323_RS05600 and unknown gene and HMPREF9323_RS01620.
- → Protein biosynthesis in the cytosol. Protein biosynthesis, encoded by HMPREF9323_RS06345 and HMPREF9323_RS06335 and HMPREF9323_RS02465 and HMPREF9323_RS06290 and HMPREF9323_RS09595 and HMPREF9323_RS01775 and HMPREF9323_RS00515 and HMPREF9323_RS06025 and (WP_038150276.1 or HMPREF9323_RS01735) and unknown gene and HMPREF9323_RS06260 and HMPREF9323_RS02760 and HMPREF9323_RS02545 and HMPREF9323_RS06300 and HMPREF9323_RS01320 and unknown gene and HMPREF9323_RS00615 and HMPREF9323_RS02370 and HMPREF9323_RS04170 and HMPREF9323_RS00995 and HMPREF9323_RS03380 and HMPREF9323_RS06355 and HMPREF9323_RS06265 and HMPREF9323_RS06340 and HMPREF9323_RS02555 and HMPREF9323_RS02815 and HMPREF9323_RS06390 and HMPREF9323_RS05595 and HMPREF9323_RS00085 and HMPREF9323_RS09585 and HMPREF9323_RS06310 and HMPREF9323_RS08710 and HMPREF9323_RS00055 and HMPREF9323_RS03360 and HMPREF9323_RS02980 and (WP_004695413.1 or HMPREF9323_RS08750) and HMPREF9323_RS06385 and HMPREF9323_RS06270 and HMPREF9323_RS02305 and HMPREF9323_RS02355 and HMPREF9323_RS02455 and HMPREF9323_RS03355 and HMPREF9323_RS00015 and HMPREF9323_RS00020 and HMPREF9323_RS07605 and HMPREF9323_RS06275 and HMPREF9323_RS02790 and HMPREF9323_RS06295 and HMPREF9323_RS01935 and HMPREF9323_RS06350 and HMPREF9323_RS09660 and HMPREF9323_RS00495 and HMPREF9323_RS09665 and HMPREF9323_RS06315 and HMPREF9323_RS06405 and HMPREF9323_RS02810 and HMPREF9323_RS02365 and HMPREF9323_RS09800 and HMPREF9323_RS09415 and HMPREF9323_RS07075 and HMPREF9323_RS06325 and HMPREF9323_RS04840 and HMPREF9323_RS06305 and HMPREF9323_RS01355 and HMPREF9323_RS00060 and HMPREF9323_RS05605 and HMPREF9323_RS06320 and HMPREF9323_RS08690 and HMPREF9323_RS00500 and HMPREF9323_RS06360 and HMPREF9323_RS00065 and HMPREF9323_RS02460 and HMPREF9323_RS06395 and HMPREF9323_RS06285 and HMPREF9323_RS06330 and HMPREF9323_RS08385 and HMPREF9323_RS06280.
- → RNA transcription in the cytosol. RNA transcription, encoded by unknown gene and HMPREF9323_RS08365 and (HMPREF9323_RS01045 or WP_004697344.1) and unknown gene and (WP_004697510.1 or HMPREF9323_RS03475) and unknown genes and HMPREF9323_RS01385 and (HMPREF9323_RS06020 or WP_004692947.1) and HMPREF9323_RS06400 and HMPREF9323_RS00040 and HMPREF9323_RS00035 and (WP_038150588.1 or HMPREF9323_RS09725).
Boundary reactions, cytosol, leaves the system: 4-Hydroxy-benzyl alcohol; 5-deoxyribose; 5-Methylthio-D-ribose; S-Adenosyl-4-methylthio-2-oxobutanoate; Sodium; Biotin; 5-Deoxyadenosine; [ThiS protein]; KDO(2)-lipid IV(A) with laurate.
Boundary reactions, extracellular space, both ways: 4-Amino-5-hydroxymethyl-2-methylpyrimidine; 7-Aminoclonazepam; L-cysteate(1-); Acetate; N-acetyl-D-glucosamine; Adenosylcobalamin; 2-Oxoglutarate; D-alanine; L-alanine; L-alanyl-L-aspartate; L-alanyl-L-glutamine; L-alanyl-L-glutamate; L-alanylglycine; L-alanyl-L-histidine; L-alanyl-L-leucine; L-alanyl-L-threonine; Allantoin; 7-Amino Nitrozepam; Arbutin; L-asparagine; L-aspartate; Biotin; butanesulfonate; benzoate; Benzamide; calcium(2+); Cob(I)alamin; Cob(II)alamin; Cadmium; L-cysteinylglycine; Chloramphenicol; Choline; Citrate; Chloride; Carbon dioxide; Co2+; cytosine; Cu2+; Clonazepam; Gemcitabine; 2,2-Difluorodeoxyuridine; 2-deoxy-D-ribose; ethanesulfonate; Fe2+; Fe3+; Folate; Formate; D-Fructose; Fumarate; galactitol; D-Glucosamine; D-glucose; L-glutamine; L-glutamate; Glycine; Glycyl-L-asparagine; Glycyl-L-aspartate; Glycerol 3-phosphate; Gly-Cys; Glycyl-L-glutamine; Glycyl-L-glutamate; Glycylleucine; Glycyl-L-methionine; Glycylphenylalanine; Glycylproline; Glycyl-L-tyrosine; proton; Hydrogen; Water; Hydrogen sulfide; hexanesulfonate; Hg2+; Hypoxanthine; L-isoleucine; Isethionic acid; potassium; D-lactate; L-lactate; L-leucine; L-lysine; L-malate; Maltose; D-Mannose; D-Methionine; L-methionine; L-methionyl-L-alanine; L-Methionine Sulfoxide; magnesium; Mn2+; D-Mannitol; 3-(n-Morpholino)Propanesulfonic Acid; methanesulfonate; Nitrous oxide; Sodium; Nicotinate; Nitrosochloramphenicol; Ammonium; Nitric oxide; Nitrite; Nitrate; Nitrazepam, Benzalin, Neozepam; O2; Oxaloacetate; Ornithine; Lead; p-Cresol; Protoheme; hydrogenphosphate; Pimelate; (R)-Pantothenate; Propionate; Diphosphate; L-proline; Putrescine; Pyridoxal; Pyridoxine; Pyruvate; D-ribose; Salicin; D-glucitol; D-serine; L-serine; sulfate; Succinate; Sucrose; sulfoacetate; Taurine; Thiamin; Trehalose; uracil; L-valine; Xanthine; Zinc; L-phenylalanine; tetradecanoate (n-C14:0).
Boundary reactions, cytosol, both ways: Produced biomass; Peptidoglycan polymer (n-1 subunits); Sulfur; Thiocarboxy-[ThiS protein].

Subsystem: Exchange/demand reaction